Organism: Saccharomyces cerevisiae S288C
Source: YMDB

Proteins
Probable 1-acyl-sn-glycerol-3-phosphate acyltransferase (SLC1, YDL052C, P33333); Glycerol-3-phosphate O-acyltransferase 1 (GPT1, YBL011W, P32784); Glycerol-3-phosphate O-acyltransferase 2 (GPT2, YKR067W, P36148); Lysophospholipid acyltransferase (ALE1, YOR175C, Q08548); CDP-diacylglycerol--glycerol-3-phosphate 3-phosphatidyltransferase (PGS1, YCL004W, P25578); Phosphatidate cytidylyltransferase (CDS1, YBR029C, P38221); Cardiolipin synthase (CRD1, YDL142C, Q07560); Lipase 5 (TGL5, YOR081C, Q12043); Lipase 4 (TGL4, YKR089C, P36165); Phosphatidylglycerophosphatase GEP4, mitochondrial (GEP4, YHR100C, P38812); Taz1p (N1NWI7); Cld1p (N1P9W4); Mitochondrial distribution and morphology protein 35 (MDM35, YKL053C-A, O60200); Mitochondrial distribution and morphology protein 10 (MDM10, YAL010C, P18409); Maintenance of mitochondrial morphology protein 1 (MMM1, YLL006W, P41800); Mitochondrial distribution and morphology protein 34 (MDM34, YGL219C, P53083); Phosphatidate cytidylyltransferase, mitochondrial (TAM41, YGR046W, P53230); Protein UPS1, mitochondrial (UPS1, YLR193C, Q05776); Lysophosphatidic acid:oleoyl-CoA acyltransferase 1 (LOA1, YPR139C, Q06508); Mitochondrial distribution and morphology protein 12 (MDM12, YOL009C, Q92328)

Metabolites
Coenzyme A; Glycerol 3-phosphate; Pyrophosphate; LPA(16:0/0:0); Cytidine triphosphate; Palmityl-CoA; Dihydroxyacetone phosphate; Cytidine monophosphate; NADPH; NADP; hexadec-2-enoyl-CoA; palmitoyl-CoA; hydron; water; phosphate; PA(16:0/16:1(9Z)); CL(10:0/18:1(9Z)/20:1(13Z)/20:1(13Z)); 1-MLCL(0:0/16:0/16:0/16:0); 2-MLCL(16:0/16:0/16:0/0:0); CDP-DG(10:0/18:1(9Z)); CDP-DG(20:1(13Z)/20:1(13Z)); PA(10:0/18:1(9Z)); PGP(16:0/16:0); PG(16:0/16:0); Glycerone phosphate

Reactions of these enzymes among the pathway's metabolites
1. PA(10:0/18:1(9Z)) + Hydrogen Ion + Cytidine triphosphate => Pyrophosphate + CDP-DG(10:0/18:1(9Z)); enzyme: Phosphatidate cytidylyltransferase (CDS1), Phosphatidate cytidylyltransferase, mitochondrial (TAM41)
2. CDP-DG(10:0/18:1(9Z)) + Glycerol 3-phosphate => PGP(16:0/16:0) + Hydrogen Ion + Cytidine monophosphate; enzyme: CDP-diacylglycerol--glycerol-3-phosphate 3-phosphatidyltransferase (PGS1)
3. PGP(16:0/16:0) + water => phosphate + PG(16:0/16:0); enzyme: Phosphatidylglycerophosphatase GEP4, mitochondrial (GEP4)
4. PG(16:0/16:0) + CDP-DG(20:1(13Z)/20:1(13Z)) => Cytidine monophosphate + Hydrogen Ion + CL(10:0/18:1(9Z)/20:1(13Z)/20:1(13Z)); enzyme: Cardiolipin synthase (CRD1)
5. CL(10:0/18:1(9Z)/20:1(13Z)/20:1(13Z)) => 1-MLCL(0:0/16:0/16:0/16:0); enzyme: Cld1p (N1P9W4)
6. 2-MLCL(16:0/16:0/16:0/0:0) => CL(10:0/18:1(9Z)/20:1(13Z)/20:1(13Z)); enzyme: Taz1p (N1NWI7)

Pathway: Cardiolipin Biosynthesis CL(10:0/18:1(9Z)/20:1(13Z)/20:1(13Z)) (PW005796)